alkane biosynthesis I in Isoalcanivorax pacificus
Subsystem of Alcanivorax-pacificus (paromita98/RECONSTRUCTION-OF-GENOME-SCALE-METABOLIC-MODEL), a genome-scale metabolic model of Isoalcanivorax pacificus. It holds 4 reactions.

- ATP + ACP + Myristic acid -> PPi + H+ + AMP + Myristoyl-ACP in the cytosol. myristate-[acyl-carrier-protein] ligase (EC 6.2.1.20), no gene assigned. MetaNetX MNXR117985.
- ATP + ACP + ddca -> PPi + H+ + AMP + Dodecanoyl-ACP in the cytosol. laurate-[acyl-carrier-protein] ligase (EC 6.2.1.20), no gene assigned. MetaNetX MNXR117984.
- ATP + ACP + Decanoate -> PPi + H+ + AMP + Decanoyl-ACP in the cytosol. acyl-[acyl-carrier-protein] synthetase  (n-C10:0) (EC 6.2.1.20), no gene assigned.
- ATP + ACP + octanoate -> PPi + H+ + AMP + Octanoyl-ACP in the cytosol. acyl-[acyl-carrier-protein] synthetase  (n-C8:0) (EC 6.2.1.20), no gene assigned. MetaNetX MNXR121825.